One subsystem of SRR9220428.asm1 (Gibbons-Lab/2021_microbiome_course_data), a genome-scale metabolic model of an organism or community that the file does not name: 22 reactions and 28 genes.
The model file names no subsystems; reactions are grouped by the subsystem or pathway that their identifiers have in BiGG, VMH, KEGG or MetaCyc, so a group may be only a fragment of its pathway.

- 2-Amino-4-hydroxy-6-(erythro-1,2,3-trihydroxypropyl)dihydropteridine triphosphate + 3 H2O → Dihydroneopterin + 2 H+ + 3 Phosphate in the cytosol. Alkaline phosphatase (Dihydroneopterin), encoded by k141_145_11.
- GTP + 3 H2O → 2 5 Diamino 6 hydroxy 4 5 phosphoribosylamino pyrimidine + Formate + 2 H+ + Diphosphate in the cytosol. GTP cyclohydrolase II, encoded by k141_162_80.
- ATP + GTP → AMP + Guanosine 3'-diphosphate 5'-triphosphate + H+ in the cytosol. ATP:GTP 3'-diphosphotransferase (EC 2.7.6.5), encoded by k141_62_54.
- 4-Amino-5-hydroxymethyl-2-methylpyrimidine + ATP → 4-Amino-2-methyl-5-phosphomethylpyrimidine + ADP + H+ in the cytosol. Hydroxymethylpyrimidine kinase (ATP), encoded by k141_9_39.
- 6-hydroxymethyl dihydropterin + ATP → 6-hydroxymethyl-dihydropterin pyrophosphate + AMP + H+ in the cytosol. 6-hydroxymethyl-dihydropterin pyrophosphokinase, encoded by k141_125_3.
- ATP + H+ + Lipoate → Lipoyl-AMP + Diphosphate in the cytosol. Lipoate-ATP adenylate transferase, encoded by k141_56_156.
- H2O + NMN → Phosphate + N Ribosylnicotinamide in the cytosol. Nicotinamide ribonucleotide phosphohydrolase, encoded by k141_16_10.
- Phosphate + N Ribosylnicotinamide ⇌ Nicotinamide + Alpha-D-Ribose 1-phosphate + H+ in the cytosol. Purine-nucleoside phosphorylase, encoded by k141_56_158.
- Nicotinate D-ribonucleoside + Phosphate ⇌ Nicotinate + Alpha-D-Ribose 1-phosphate + H+ in the cytosol. Nucleotide phosphatase, encoded by k141_56_158.
- Beta-Alanine + ATP + (R)-Pantoate → AMP + (R)-Pantothenate + Diphosphate + H+ in the cytosol. Pantothenate synthase, encoded by k141_56_7.
- D-4'-Phosphopantothenate + CTP + L-Cysteine → N-((R)-4-Phosphopantothenoyl)-L-cysteine + CMP + Diphosphate + H+ in the cytosol. Phosphopantothenate-cysteine ligase, encoded by k141_62_43.
- ATP + Pyridoxal → ADP + Pyridoxal 5'-phosphate + H+ in the cytosol. Pyridoxal kinase, encoded by k141_9_39.
- 4-(1-D-Ribitylamino)-5-aminouracil + 3,4-dihydroxy-2-butanone 4-phosphate → 6,7-Dimethyl-8-(1-D-ribityl)lumazine + 2 H2O + Phosphate in the cytosol. Riboflavin synthase, encoded by k141_152_27.
- Fe2+ + Staphyloferrin A ⇌ Iron bound extracellular staphyloferrin A in the extracellular space. Staphyloferrin A Mediated Iron Acquisition, encoded by k141_162_61 and k141_176_32 and k141_176_34.
- Fe2+ + Staphyloferrin B ⇌ Iron bound extracellular staphyloferrin B in the extracellular space. Staphyloferrin B Mediated Iron Acquisition, encoded by k141_162_61 and k141_176_32 and k141_176_34.
- 2 Superoxide anion + 2 H+ → Hydrogen peroxide + O2 in the cytosol. Superoxide dismutase, encoded by k141_140_60.
- Hydrogen peroxide + Reduced thioredoxin → 2 H2O + Oxidized thioredoxin in the cytosol. Hydrogen peroxide reductase (thioredoxin) (EC 1.11.1.15, 1.11.1.16), encoded by k141_127_16 or k141_176_50 or k141_94_5 or (k141_127_16 and k141_176_50) or (k141_127_16 and k141_99_199) or (k141_147_2 and k141_99_199) or (k141_155_41 and k141_99_199) or (k141_127_16 and k141_176_50 and k141_176_51) or (k141_155_41 and k141_176_50 and k141_176_51).
- ATP + L-Cysteine + 1-deoxy-D-xylulose 5-phosphate + L-Tyrosine → 4-Hydroxy-benzyl alcohol + 4-Methyl-5-(2-phosphoethyl)-thiazole + L-Alanine + AMP + CO2 + H2O + Diphosphate + H+ in the cytosol. Thiazole phosphate synthesis, encoded by k141_99_254.
- 2 S-Adenosyl-L-methionine + Uroporphyrinogen III → 2 S-Adenosyl-L-homocysteine + Dihydrosirohydrochlorin + H+ in the cytosol. Uroporphyrinogen methyltransferase, encoded by k141_68_115.
- GcvH N6-(lipoyl)lysine + Glycine + H+ → CO2 + S-Aminomethyldihydrolipoylprotein (gcvH) in the cytosol. Glycine-cleavage complex, encoded by k141_50_66 and k141_50_67.
- S-Aminomethyldihydrolipoylprotein (gcvH) + 5,6,7,8-Tetrahydrofolate → Dihydrolipolprotein (gcvH) + 5,10-Methylenetetrahydrofolate + Ammonium in the cytosol. Glycine cleavage complex, encoded by k141_50_67 and k141_50_68.
- Dihydrolipolprotein (gcvH) + NAD+ ⇌ GcvH N6-(lipoyl)lysine + H+ + NADH in the cytosol. Glycine-cleavage complex, encoded by k141_50_67 and k141_56_25.

Genes: k141_145_11, k141_50_66, k141_50_67, k141_50_68, k141_56_25, k141_162_80, k141_62_54, k141_9_39, k141_125_3, k141_56_156, k141_16_10, k141_56_158, k141_56_7, k141_62_43, k141_152_27, k141_162_61, k141_176_32, k141_176_34, k141_140_60, k141_127_16, k141_176_50, k141_94_5, k141_99_199, k141_147_2, k141_155_41, k141_176_51, k141_99_254, k141_68_115

Subsystem: Cofactor and Prosthetic Group Metabolism